# Cardiolipin Biosynthesis CL(15:0/15:0/15:0/15:0) (SMP0097664, PW098687)

Organism: Drosophila melanogaster
Category: Metabolite Pathway / Metabolic

## Description
Cardiolipin (CL) is an important component of the inner mitochondrial membrane where it constitutes about 20% of the total lipid composition. It is essential for the optimal function of numerous enzymes that are involved in mitochondrial energy metabolism (Wikipedia). Cardiolipin biosynthesis occurs mainly in the mitochondria, but there also exists an alternative synthesis route for CDP-diacylglycerol that takes place in the endoplasmic reticulum. This second route may supplement this pathway. All membrane-localized enzymes are coloured dark green in the image. First, dihydroxyacetone phosphate (or glycerone phosphate) from glycolysis is used by the cytosolic enzyme glycerol-3-phosphate dehydrogenase [NAD(+)] to synthesize sn-glycerol 3-phosphate. Second, the mitochondrial outer membrane enzyme glycerol-3-phosphate acyltransferase esterifies an acyl-group to the sn-1 position of sn-glycerol 3-phosphate to form 1-acyl-sn-glycerol 3-phosphate (lysophosphatidic acid or LPA). Third, the enzyme 1-acyl-sn-glycerol-3-phosphate acyltransferase converts LPA into phosphatidic acid (PA or 1,2-diacyl-sn-glycerol 3-phosphate) by esterifying an acyl-group to the sn-2 position of the glycerol backbone. PA is then transferred to the inner mitochondrial membrane to continue cardiolipin synthesis. Fourth, magnesium-dependent phosphatidate cytidylyltransferase catalyzes the conversion of PA into CDP-diacylglycerol. Fifth, CDP-diacylglycerol--glycerol-3-phosphate 3-phosphatidyltransferase synthesizes phosphatidylglycerophosphate (PGP). Sixth, phosphatidylglycerophosphatase and protein-tyrosine phosphatase dephosphorylates PGP to form phosphatidylglycerol (PG). Last, cardiolipin synthase catalyzes the synthesis of cardiolipin by transferring a phosphatidyl group from a second CDP-diacylglycerol to PG. It requires a divalent metal cation cofactor.

## Reactions
1. NADH + Dihydroxyacetone phosphate + Hydrogen Ion => NAD + Glycerol 3-phosphate; catalysed by Glycerol-3-phosphate dehydrogenase [NAD(+)], cytoplasmic (Gpdh)
2. Pentadecanoyl-CoA + Glycerol 3-phosphate => Coenzyme A + LPA(15:0/0:0); catalysed by BcDNA.GH07066 (mino)
3. Pentadecanoyl-CoA + LPA(15:0/0:0) => Coenzyme A + PA(15:0/15:0); catalysed by 1-acyl-sn-glycerol-3-phosphate acyltransferase (Agpat1)
4. Transport: PA(15:0/15:0) [Mitochondrial Outer Membrane] => PA(15:0/15:0) [Mitochondrial Inner Membrane]
5. Cytidine triphosphate + PA(15:0/15:0) => CDP-DG(15:0/15:0) + Pyrophosphate; catalysed by Phosphatidate cytidylyltransferase (CdsA-RA); EC 2.7.7.41
6. CDP-DG(15:0/15:0) + Glycerol 3-phosphate => Cytidine monophosphate + PGP(15:0/15:0); catalysed by CDP-diacylglycerol--glycerol-3-phosphate 3-phosphatidyltransferase (PL D); EC 2.7.8.5
7. Water + PGP(15:0/15:0) => PG(15:0/15:0) + Phosphate; catalysed by Phosphatidylglycerophosphatase and protein-tyrosine phosphatase 1 (PTPMT1)
8. CDP-DG(15:0/15:0) + PG(15:0/15:0) => Cytidine monophosphate + CL(15:0/15:0/15:0/15:0); catalysed by Probable cardiolipin synthase (CMP-forming) (CLS)

## Linked pathways
Glycolysis via Dihydroxyacetone phosphate

## Proteins
Phosphatidate cytidylyltransferase (CdsA-RA, B6IDT4); BcDNA.GH07066 (mino, Q9Y137); 1-acyl-sn-glycerol-3-phosphate acyltransferase (Agpat1, Q9VYJ4); Glycerol-3-phosphate dehydrogenase [NAD(+)], cytoplasmic (Gpdh, Q9VML0); CDP-diacylglycerol--glycerol-3-phosphate 3-phosphatidyltransferase (PL D, Q9VE36); Phosphatidylglycerophosphatase and protein-tyrosine phosphatase 1 (PTPMT1, Q9VCI6); Probable cardiolipin synthase (CMP-forming) (CLS, Q9VBN4)

## Metabolites
CDP-DG(15:0/15:0); CL(15:0/15:0/15:0/15:0); Coenzyme A; Cytidine monophosphate; Cytidine triphosphate; Dihydroxyacetone phosphate; Glycerol 3-phosphate; Hydrogen Ion; LPA(15:0/0:0); NAD; NADH; PA(15:0/15:0); PG(15:0/15:0); PGP(15:0/15:0); Pentadecanoyl-CoA; Phosphate; Pyrophosphate; Water

## References
PMID 21676256, PMID 22409430, PMID 21985965, PMID 10731132, PMID 12537568, PMID 12537572